Cardiolipin Biosynthesis CL(a-13:0/a-13:0/i-17:0/i-14:0) (SMP0043849, PW044753)

Organism: Homo sapiens
Category: Disease

Steps
1. NADH + Dihydroxyacetone phosphate + Hydrogen Ion => NAD + Glycerol 3-phosphate; catalysed by Glycerol-3-phosphate dehydrogenase [NAD(+)], cytoplasmic (GPD1)
2. Anteisotridecanoyl-CoA + Glycerol 3-phosphate => Coenzyme A + LPA(a-13:0/0:0); catalysed by Glycerol-3-phosphate acyltransferase 1, mitochondrial (GPAM)
3. Anteisotridecanoyl-CoA + LPA(a-13:0/0:0) => Coenzyme A + PA(a-13:0/a-13:0); catalysed by 1-acyl-sn-glycerol-3-phosphate acyltransferase epsilon (AGPAT5)
4. Cytidine triphosphate + PA(a-13:0/a-13:0) => CDP-DG(a-13:0/a-13:0) + Pyrophosphate; catalysed by Phosphatidate cytidylyltransferase 2 (CDS2); EC 2.7.7.41
5. CDP-DG(a-13:0/a-13:0) + Glycerol 3-phosphate => Cytidine monophosphate + PGP(a-13:0/a-13:0); catalysed by CDP-diacylglycerol--glycerol-3-phosphate 3-phosphatidyltransferase, mitochondrial (PGS1); EC 2.7.8.5
6. Water + PGP(a-13:0/a-13:0) => Phosphate + PG(a-13:0/a-13:0); catalysed by Phosphatidylglycerophosphatase and protein-tyrosine phosphatase 1 (PTPMT1)
7. CDP-DG(i-17:0/i-14:0) + PG(a-13:0/a-13:0) => Cytidine monophosphate + CL(a-13:0/a-13:0/i-17:0/i-14:0); catalysed by Cardiolipin synthase (CRLS1)

Linked pathways
Glycolysis via Dihydroxyacetone phosphate

Proteins
Phosphatidate cytidylyltransferase 2 (CDS2, O95674); Cardiolipin synthase (CRLS1, Q9UJA2); CDP-diacylglycerol--glycerol-3-phosphate 3-phosphatidyltransferase, mitochondrial (PGS1, Q32NB8); Glycerol-3-phosphate acyltransferase 1, mitochondrial (GPAM, Q9HCL2); Glycerol-3-phosphate dehydrogenase [NAD(+)], cytoplasmic (GPD1, P21695); Phosphatidylglycerophosphatase and protein-tyrosine phosphatase 1 (PTPMT1, Q8WUK0); 1-acyl-sn-glycerol-3-phosphate acyltransferase epsilon (AGPAT5, Q9NUQ2)

Metabolites
Anteisotridecanoyl-CoA; CDP-DG(a-13:0/a-13:0); CDP-DG(i-17:0/i-14:0); CL(a-13:0/a-13:0/i-17:0/i-14:0); Coenzyme A; Cytidine monophosphate; Cytidine triphosphate; Dihydroxyacetone phosphate; Glycerol 3-phosphate; Hydrogen Ion; LPA(a-13:0/0:0); NAD; NADH; PA(a-13:0/a-13:0); PG(a-13:0/a-13:0); PGP(a-13:0/a-13:0); Phosphate; Pyrophosphate; Water

Description
Cardiolipin (CL) is an important component of the inner mitochondrial membrane where it constitutes about 20% of the total lipid composition. It is essential for the optimal function of numerous enzymes that are involved in mitochondrial energy metabolism. (Wikipedia) Cardiolipin biosynthesis occurs mainly in the mitochondria, but there also exists an alternative synthesis route for CDP-diacylglycerol that takes place in the endoplasmic reticulum. This second route may supplement this pathway. All membrane-localized enzymes are coloured dark green in the image. First, dihydroxyacetone phosphate (or glycerone phosphate) from glycolysis is used by the cytosolic enzyme glycerol-3-phosphate dehydrogenase [NAD(+)] to synthesize sn-glycerol 3-phosphate. Second, the mitochondrial outer membrane enzyme glycerol-3-phosphate acyltransferase esterifies an acyl-group to the sn-1 position of sn-glycerol 3-phosphate to form 1-acyl-sn-glycerol 3-phosphate (lysophosphatidic acid or LPA). Third, the enzyme 1-acyl-sn-glycerol-3-phosphate acyltransferase converts LPA into phosphatidic acid (PA or 1,2-diacyl-sn-glycerol 3-phosphate) by esterifying an acyl-group to the sn-2 position of the glycerol backbone. PA is then transferred to the inner mitochondrial membrane to continue cardiolipin synthesis. Fourth, magnesium-dependent phosphatidate cytidylyltransferase catalyzes the conversion of PA into CDP-diacylglycerol. Fifth, CDP-diacylglycerol--glycerol-3-phosphate 3-phosphatidyltransferase synthesizes phosphatidylglycerophosphate (PGP). Sixth, phosphatidylglycerophosphatase and protein-tyrosine phosphatase dephosphorylates PGP to form phosphatidylglycerol (PG). Last, cardiolipin synthase catalyzes the synthesis of cardiolipin by transferring a phosphatidyl group from a second CDP-diacylglycerol to PG. It requires a divalent metal cation cofactor. Newly synthesized cardiolipins undergo remodeling, a process carried out by the enzyme tafazzin. A mutated tafazzin gene disrupts this post-synthetic remodeling and causes Barth syndrome (BTHS), an X-linked human disease (PMID: 16973164). BTHS patients seem to lack acyl specificity and consequently, many potential cardiolipin species can exist (PMID: 16226238).

References
PMID 16678169, PMID 21173190, PMID 22409430, PMID 18238778, PMID 16460752, PMID 24549054, PMID 7772607, PMID 14702039, PMID 17974005